Xylene degradation - Klebsiella pneumoniae blaNDM-1
KEGG pathway kpb00622
Organism: Klebsiella pneumoniae blaNDM-1 (Prokaryotes > Bacteria > Enterobacteria > Klebsiella)
Genes are placed on KEGG's reference pathway by orthology. The organism may not use every step.
Class: Metabolism > Xenobiotics biodegradation and metabolism

Benzoate degradation, benzoate => catechol / methylbenzoate => methylcatechol (module M00551, complete in this genome)
1. Benzoate => (1R,6S)-1,6-Dihydroxycyclohexa-2,4-diene-1-carboxylate. Benzoate + NADH + H+ + Oxygen <=> (1R,6S)-1,6-Dihydroxycyclohexa-2,4-diene-1-carboxylate + NAD+ (R05621, EC 1.14.12.10). Catalysed by benzoate/toluate 1,2-dioxygenase subunit alpha: FH42_05435; benzoate/toluate 1,2-dioxygenase subunit beta: FH42_05430; benzoate/toluate 1,2-dioxygenase reductase component: FH42_05425.
2. (1R,6S)-1,6-Dihydroxycyclohexa-2,4-diene-1-carboxylate => Catechol. (1R,6S)-1,6-Dihydroxycyclohexa-2,4-diene-1-carboxylate + NAD+ <=> Catechol + NADH + CO2 + H+ (R00813, EC 1.3.1.25). Catalysed by dihydroxycyclohexadiene carboxylate dehydrogenase: benD (FH42_05420).
3. New starting compound: Toluate => cis-1,2-Dihydroxy-4-methylcyclohexa-3,5-diene-1-carboxylate. Toluate + Oxygen + NADH + H+ <=> cis-1,2-Dihydroxy-4-methylcyclohexa-3,5-diene-1-carboxylate + NAD+ (R05290, EC 1.14.12.-). Catalysed by benzoate/toluate 1,2-dioxygenase subunit alpha: FH42_05435; benzoate/toluate 1,2-dioxygenase subunit beta: FH42_05430; benzoate/toluate 1,2-dioxygenase reductase component: FH42_05425.
4. cis-1,2-Dihydroxy-4-methylcyclohexa-3,5-diene-1-carboxylate => 4-Methylcatechol. cis-1,2-Dihydroxy-4-methylcyclohexa-3,5-diene-1-carboxylate + NAD+ <=> 4-Methylcatechol + CO2 + NADH + H+ (R05292, EC 1.3.1.67). Catalysed by dihydroxycyclohexadiene carboxylate dehydrogenase: benD.
5. New starting compound: o-Toluate => 1,2-Dihydroxy-6-methylcyclohexa-3,5-dienecarboxylate. o-Toluate + Oxygen + NADH + H+ <=> 1,2-Dihydroxy-6-methylcyclohexa-3,5-dienecarboxylate + NAD+ (R05428, EC 1.14.12.-). Catalysed by benzoate/toluate 1,2-dioxygenase subunit alpha: FH42_05435; benzoate/toluate 1,2-dioxygenase subunit beta: FH42_05430; benzoate/toluate 1,2-dioxygenase reductase component: FH42_05425.
6. 1,2-Dihydroxy-6-methylcyclohexa-3,5-dienecarboxylate => 2,3-Dihydroxytoluene. 1,2-Dihydroxy-6-methylcyclohexa-3,5-dienecarboxylate + NAD+ <=> 2,3-Dihydroxytoluene + NADH + CO2 + H+ (R05314, EC 1.3.1.68). Catalysed by dihydroxycyclohexadiene carboxylate dehydrogenase: benD.
7. New starting compound: m-Methylbenzoate => 1,6-Dihydroxy-5-methylcyclohexa-2,4-dienecarboxylate. m-Methylbenzoate + NADH + Oxygen + H+ <=> 1,6-Dihydroxy-5-methylcyclohexa-2,4-dienecarboxylate + NAD+ (R05665, EC 1.14.12.-). Catalysed by benzoate/toluate 1,2-dioxygenase subunit alpha: FH42_05435; benzoate/toluate 1,2-dioxygenase subunit beta: FH42_05430; benzoate/toluate 1,2-dioxygenase reductase component: FH42_05425.
8. 1,6-Dihydroxy-5-methylcyclohexa-2,4-dienecarboxylate => 2,3-Dihydroxytoluene. 1,6-Dihydroxy-5-methylcyclohexa-2,4-dienecarboxylate + NAD+ <=> 2,3-Dihydroxytoluene + CO2 + NADH + H+ (R05309, EC 1.3.1.-). Catalysed by dihydroxycyclohexadiene carboxylate dehydrogenase: benD.

Xylene degradation, xylene => methylbenzoate (module M00537, partly present)
1. p-Xylene => 4-Methylbenzyl alcohol. Reaction R05288. No gene is listed for this step.
2. 4-Methylbenzyl alcohol => p-Tolualdehyde. 4-Methylbenzyl alcohol + NAD+ <=> p-Tolualdehyde + NADH + H+ (R05282, EC 1.1.1.90). Catalysed by aryl-alcohol dehydrogenase: FH42_05825.
3. p-Tolualdehyde => Toluate. p-Tolualdehyde + NADP+ + H2O <=> Toluate + NADPH + H+ (R05289, EC 1.2.1.28). Catalysed by benzaldehyde dehydrogenase (NAD): FH42_05670.
4. New starting compound: o-Xylene => 2-Methylbenzyl alcohol. Reaction R05442. No gene is listed for this step.
5. 2-Methylbenzyl alcohol => 2-Methylbenzaldehyde. 2-Methylbenzyl alcohol + NAD+ <=> 2-Methylbenzaldehyde + NADH + H+ (R05348, EC 1.1.1.90). Catalysed by aryl-alcohol dehydrogenase: FH42_05825.
6. 2-Methylbenzaldehyde => o-Toluate. 2-Methylbenzaldehyde + NADP+ + H2O <=> o-Toluate + NADPH + H+ (R05663, EC 1.2.1.28). Catalysed by benzaldehyde dehydrogenase (NAD): FH42_05670.
7. New starting compound: m-Xylene => 3-Methylbenzyl alcohol. Reaction R05443. No gene is listed for this step.
8. 3-Methylbenzyl alcohol => 3-Methylbenzaldehyde. 3-Methylbenzyl alcohol + NAD+ <=> 3-Methylbenzaldehyde + NADH + H+ (R05347, EC 1.1.1.90). Catalysed by aryl-alcohol dehydrogenase: FH42_05825.
9. 3-Methylbenzaldehyde => m-Methylbenzoate. 3-Methylbenzaldehyde + NADP+ + H2O <=> m-Methylbenzoate + NADPH + H+ (R05664, EC 1.2.1.28). Catalysed by benzaldehyde dehydrogenase (NAD): FH42_05670.

Further reactions
  2-Hydroxy-2,4-pentadienoate => 4-Hydroxy-2-oxopentanoate. 2-Hydroxy-2,4-pentadienoate + H2O <=> 4-Hydroxy-2-oxopentanoate (R02601, EC 4.2.1.80). Catalysed by 2-keto-4-pentenoate hydratase: FH42_06690.
  4-Hydroxy-2-oxopentanoate => Pyruvate + Acetaldehyde. Acetaldehyde + Pyruvate <=> 4-Hydroxy-2-oxopentanoate (R00750, EC 4.1.3.39). Catalysed by 4-hydroxy 2-oxovalerate aldolase: FH42_06680.
  Acetaldehyde <=> Acetyl-CoA. Acetaldehyde + CoA + NAD+ <=> Acetyl-CoA + NADH + H+ (R00228, EC 1.2.1.10). Catalysed by acetaldehyde dehydrogenase: FH42_06685.
  2-Hydroxy-5-methyl-cis,cis-muconate <=> 2-Oxo-5-methyl-cis-muconate (R05389, EC 5.3.2.6). Catalysed by 4-oxalocrotonate tautomerase: FH42_05545.
  Toluate => cis-1,2-Dihydroxy-4-methylcyclohexa-3,5-diene-1-carboxylate. Toluate + Oxygen + NADPH + H+ <=> cis-1,2-Dihydroxy-4-methylcyclohexa-3,5-diene-1-carboxylate + NADP+ (R05291, EC 1.14.12.-). Catalysed by benzoate/toluate 1,2-dioxygenase subunit alpha: FH42_05435; benzoate/toluate 1,2-dioxygenase subunit beta: FH42_05430; benzoate/toluate 1,2-dioxygenase reductase component: FH42_05425.
  cis-1,2-Dihydroxy-4-methylcyclohexa-3,5-diene-1-carboxylate => 4-Methylcatechol. cis-1,2-Dihydroxy-4-methylcyclohexa-3,5-diene-1-carboxylate + NADP+ <=> 4-Methylcatechol + CO2 + NADPH + H+ (R05293, EC 1.3.1.67). Catalysed by dihydroxycyclohexadiene carboxylate dehydrogenase: benD.

Compounds on the reference map, across all species
Pyruvate; Acetyl-CoA; Acetaldehyde; Propanoyl-CoA; Propanal; 2-Hydroxy-2,4-pentadienoate; Toluate; 2,3-Dihydroxytoluene; 4-Hydroxy-2-oxopentanoate; 2-Hydroxy-6-keto-2,4-heptadienoate; p-Cymene; p-Cumic alcohol; 4-Isopropylbenzaldehyde; p-Cumate; cis-2,3-Dihydroxy-2,3-dihydro-p-cumate; 2,3-Dihydroxy-p-cumate; 2-Hydroxy-3-carboxy-6-oxo-7-methylocta-2,4-dienoate; 2-Hydroxy-6-oxo-7-methylocta-2,4-dienoate; 1,6-Dihydroxy-5-methylcyclohexa-2,4-dienecarboxylate; cis-1,2-Dihydroxy-4-methylcyclohexa-3,5-diene-1-carboxylate; 4-Methylcatechol; 1,2-Dihydroxy-6-methylcyclohexa-3,5-dienecarboxylate; p-Xylene; 4-Methylbenzyl alcohol; p-Tolualdehyde; 2-Hydroxy-5-methyl-cis,cis-muconic semialdehyde; 4-Hydroxy-2-oxohexanoic acid; m-Xylene; 3-Methylbenzaldehyde; m-Methylbenzoate; o-Xylene; 2-Methylbenzyl alcohol; 2-Methylbenzaldehyde; o-Toluate; 3-Methylbenzyl alcohol; 2-Hydroxy-5-methyl-cis,cis-muconate; 2-Oxo-5-methyl-cis-muconate; 2-Hydroxy-cis-hex-2,4-dienoate

Modules complete in this genome
  Benzoate degradation, benzoate => catechol / methylbenzoate => methylcatechol (M00551)

Related pathways
  Glycolysis / Gluconeogenesis; Citrate cycle (TCA cycle); Toluene degradation; Propanoate metabolism
